pyruvate fermentation to butanol I in an organism or community that the file does not name
Subsystem of GCA_003269275.1 (dienerlab/2026_strain_course), a genome-scale metabolic model of an organism or community that the file does not name. It holds 29 reactions and 6 genes.

1. Ethanol:NADP+ oxidoreductase, EC 1.1.1.2
   NADP + Ethanol ⇌ H+ + NADPH + Acetaldehyde  (cytosol)
   Genes: QLTS01000002_1_164 or QLTS01000007_1_100 or QLTS01000008_1_85

2. Succinyl-CoA:acetyl-CoA C-acyltransferase, EC 2.3.1.16, 2.3.1.9
   CoA + 3-Oxoadipyl-CoA → Acetyl-CoA + Succinyl-CoA  (cytosol)
   Genes: QLTS01000001_1_399

3. Acetyl-CoA:acetyl-CoA C-acetyltransferase, EC 2.3.1.16, 2.3.1.9
   2 Acetyl-CoA ⇌ CoA + Acetoacetyl-CoA  (cytosol)
   Genes: QLTS01000001_1_399

4. acetyl-CoA:propanoyl-CoA 2-C-acetyltransferase, EC 2.3.1.16, 2.3.1.9
   Acetyl-CoA + Propionyl-CoA ⇌ CoA + 2-Methylacetoacetyl-CoA  (cytosol)
   Genes: QLTS01000001_1_399

5. butanoyl-CoA:acetyl-CoA C-butanoyltransferase, EC 2.3.1.16, 2.3.1.9
   Acetyl-CoA + Butyryl-CoA ⇌ CoA + 3-Oxohexanoyl-CoA  (cytosol)
   Genes: QLTS01000001_1_399

6. Octanoyl-CoA:acetyl-CoA C-acyltransferase, EC 2.3.1.16, 2.3.1.9
   Acetyl-CoA + Octanoyl-CoA ⇌ CoA + 3-Oxodecanoyl-CoA  (cytosol)
   Genes: QLTS01000001_1_399

7. myristoyl-CoA:acetylCoA C-myristoyltransferase, EC 2.3.1.16, 2.3.1.9
   Acetyl-CoA + Myristoyl-CoA ⇌ CoA + 3-Oxopalmitoyl-CoA  (cytosol)
   Genes: QLTS01000001_1_399

8. Decanoyl-CoA:acetyl-CoA C-acyltransferase, EC 2.3.1.16, 2.3.1.9
   Acetyl-CoA + Decanoyl-CoA ⇌ CoA + 3-Oxododecanoyl-CoA  (cytosol)
   Genes: QLTS01000001_1_399

9. Hexanoyl-CoA:acetyl-CoA C-acyltransferase, EC 2.3.1.16, 2.3.1.9
   Acetyl-CoA + Hexanoyl-CoA ⇌ CoA + 3-Oxooctanoyl-CoA  (cytosol)
   Genes: QLTS01000001_1_399

10. rxn03796, EC 2.3.1.16, 2.3.1.9
   CoA + Benzoyl acetyl-CoA ⇌ H+ + Acetyl-CoA + Benzoyl-CoA  (cytosol)
   Genes: QLTS01000001_1_399

11. Acyl-CoA:acetyl-CoA C-acyltransferase, EC 2.3.1.16, 2.3.1.9
   Acetyl-CoA + Acyl-CoA ⇌ CoA + 3-Oxoacyl-CoA  (cytosol)
   Genes: QLTS01000001_1_399

12. pyruvate ferredoxin oxidoreductase, EC 1.2.7.1
   H+ + CO2 + Acetyl-CoA + 2 Reducedferredoxin ⇌ Pyruvate + CoA + 2 Oxidizedferredoxin  (cytosol)

13. Butyryl-CoA dehydrogenase (Etf complex), EC 1.3.1.109
   2 NADH + Crotonyl-CoA + 2 Oxidizedferredoxin → 2 NAD + Butyryl-CoA + 2 Reducedferredoxin  (cytosol)
   Genes: QLTS01000001_1_368 or QLTS01000001_1_369

14. Lauroyl-CoA:acetyl-CoA C-acyltransferase, EC 2.3.1.16, 2.3.1.9
   Acetyl-CoA + Lauroyl-CoA ⇌ CoA + 3-Oxotetradecanoyl-CoA  (cytosol)
   Genes: QLTS01000001_1_399

15. rxn07681, EC 2.3.1.16, 2.3.1.9
   Acetyl-CoA + OPC6-CoA ⇌ CoA + 3-Oxo-OPC8-CoA  (cytosol)
   Genes: QLTS01000001_1_399

16. rxn07685, EC 2.3.1.16, 2.3.1.9
   Acetyl-CoA + OPC4-CoA ⇌ CoA + 3-Oxo-OPC6-CoA  (cytosol)
   Genes: QLTS01000001_1_399

17. rxn07689, EC 2.3.1.16, 2.3.1.9
   Acetyl-CoA + (+)-7-Isojasmonic acid CoA ⇌ CoA + 3-Oxo-OPC4-CoA  (cytosol)
   Genes: QLTS01000001_1_399

18. rxn07727, EC 2.3.1.16, 2.3.1.9
   Acetyl-CoA + (4Z,7Z,10Z,13Z,16Z,19Z)-Docosahexaenoyl-CoA ⇌ CoA + (6Z,9Z,12Z,15Z,18Z,21Z)-3-Oxotetracosahexa-6,9,12,15,18,21-enoyl-CoA  (cytosol)
   Genes: QLTS01000001_1_399

19. rxn07743, EC 2.3.1.16, 2.3.1.9
   Acetyl-CoA + (4Z,7Z,10Z,13Z,16Z)-Docosapentaenoyl-CoA ⇌ CoA + (6Z,9Z,12Z,15Z,18Z)-3-Oxotetracosapenta-6,9,12,15,18-enoyl-CoA  (cytosol)
   Genes: QLTS01000001_1_399

20. 7-methyl-3-oxo-6-octenoyl-CoA:acetyl-CoA C-acyltransferase, EC 2.3.1.16, 2.3.1.9
   CoA + 7-Methyl-3-oxo-6-octenoyl-CoA ⇌ Acetyl-CoA + 5-Methylhex-4-enoyl-CoA  (cytosol)
   Genes: QLTS01000001_1_399

21. 3-methylcrotonyl-CoA:acetyl-CoA C-acyltransferase, EC 2.3.1.16, 2.3.1.9
   CoA + 5-Methyl-3-oxo-4-hexenoyl-CoA ⇌ H+ + Acetyl-CoA + Dimethylacryloyl-CoA  (cytosol)
   Genes: QLTS01000001_1_399

22. Glycerol:NADP+ oxidoreductase, EC 1.1.1.2
   NADP + Glycerol ⇌ H+ + NADPH + D-Glyceraldehyde  (cytosol)
   Genes: QLTS01000002_1_164 or QLTS01000007_1_100 or QLTS01000008_1_85

23. (R)-Mevalonate:NADP+ oxidoreductase, EC 1.1.1.2
   NADPH + Mevaldate → NADP + Mevalonic acid  (cytosol)
   Genes: QLTS01000002_1_164 or QLTS01000007_1_100 or QLTS01000008_1_85

24. indole-3-ethanol:NADP+ oxidoreductase, EC 1.1.1.2
   NADP + Tryptophol ⇌ H+ + NADPH + Indoleacetaldehyde  (cytosol)
   Genes: QLTS01000002_1_164 or QLTS01000007_1_100 or QLTS01000008_1_85

25. rxn02527, EC 1.1.1.-
   H+ + NADH + Butanal ⇌ NAD + n-Butanol  (cytosol)
   Genes: QLTS01000002_1_164 or QLTS01000007_1_100 or QLTS01000008_1_85

26. rxn02528, EC 1.1.1.2
   H+ + NADPH + Butanal ⇌ NADP + n-Butanol  (cytosol)
   Genes: QLTS01000002_1_164 or QLTS01000007_1_100 or QLTS01000008_1_85

27. acetyl-CoA C-acyltransferase, putative / 3-ketoacyl-CoA thiolase, putative, EC 2.3.1.16, 2.3.1.9
   CoA + 3alpha,7alpha-Dihydroxy-5beta-24-oxocholestanoyl-CoA → Propionyl-CoA + Chenodeoxyglycocholoyl-CoA  (cytosol)
   Genes: QLTS01000001_1_399

28. 6-Hydroxyhexanoate:NADP+ oxidoreductase, EC 1.1.1.2
   NADP + 6-Hydroxyhexanoate ⇌ H+ + NADPH + 6-Oxohexanoate  (cytosol)
   Genes: QLTS01000002_1_164 or QLTS01000007_1_100 or QLTS01000008_1_85

29. 3-ketoacyl-CoA thiolase, EC 2.3.1.16, 2.3.1.9
   CoA + 3-Oxostearoyl-CoA → H+ + Acetyl-CoA + Palmitoyl-CoA  (cytosol)
   Genes: QLTS01000001_1_399

Genes: QLTS01000001_1_399, QLTS01000002_1_164, QLTS01000007_1_100, QLTS01000008_1_85, QLTS01000001_1_368, QLTS01000001_1_369